One subsystem of model (rangel10/tesis-repo), a genome-scale metabolic model of Saccharomyces cerevisiae S288C: 44 reactions and 35 genes.

1. Aldehyde dehydrogenase (phenylacetaldehyde, NAD), EC 1.2.1.39, 1.2.1.5
   H2O + NAD+ + Phenylacetaldehyde -> 2 H+ + NADH + Phenylacetic acid  (cytosol)
   Genes: ALD2 [YMR170C] or ALD3 [YMR169C]

2. Aldehyde dehydrogenase  indole 3 acetaldehyde  NAD   mitochondrial, EC 1.2.1.3
   Indole 3 acetaldehyde + H2O + NAD+ -> Indole 3 acetate + 2 H+ + NADH  (mitochondrion)
   Genes: ALD4 [YOR374W]

3. Aldehyde dehydrogenase  indole 3 acetaldehyde  NADP   mitochondrial, EC 1.2.1.5
   Indole 3 acetaldehyde + H2O + NADP+ -> Indole 3 acetate + 2 H+ + NADPH  (mitochondrion)
   Genes: ALD4 [YOR374W] or ALD5 [YER073W]

4. Amidase, EC 3.5.1.11, 3.5.1.4
   H2O + 2 Phenylacetamide -> Ammonium + Phenylacetic acid  (cytosol)
   Genes: AMD2 [YDR242W]

5. Amidase, EC 3.5.1.4
   Indole 3 acetamide + H2O -> Indole 3 acetate + Ammonium  (cytosol)
   Genes: AMD2 [YDR242W]

6. Catalase, EC 1.11.1.21, 1.11.1.6
   2 Hydrogen peroxide -> 2 H2O + O2  (cytosol)
   Genes: CTT1 [YGR088W]

7. Catalase A  peroxisomal, EC 1.11.1.21, 1.11.1.6
   2 Hydrogen peroxide -> 2 H2O + O2  (peroxisome)
   Genes: CTA1 [YDR256C]

8. 3-deoxy-D-arabino-heptulosonate 7-phosphate synthetase, EC 2.5.1.54
   D-Erythrose 4-phosphate + H2O + Phosphoenolpyruvate -> 2-Dehydro-3-deoxy-D-arabino-heptonate 7-phosphate + Phosphate  (cytosol)
   Genes: ARO4 [YBR249C] or ARO3 [YDR035W]

9. 3-dehydroquinate synthase, EC 4.2.3.4
   2-Dehydro-3-deoxy-D-arabino-heptonate 7-phosphate -> 3-Dehydroquinate + Phosphate  (cytosol)
   Genes: ARO1 [YDR127W]

10. 3-dehydroquinate dehydratase, irreversible, EC 4.2.1.10
   3-Dehydroquinate -> 3-Dehydroshikimate + H2O  (cytosol)
   Genes: ARO1 [YDR127W]

11. Shikimate dehydrogenase, EC 1.1.1.25, 1.1.1.282
   3-Dehydroshikimate + H+ + NADPH -> NADP+ + Shikimate  (cytosol)
   Genes: ARO1 [YDR127W]

12. Shikimate kinase, EC 2.7.1.71
   ATP + Shikimate -> ADP + H+ + Shikimate 5-phosphate  (cytosol)
   Genes: ARO1 [YDR127W]

13. 3-phosphoshikimate 1-carboxyvinyltransferase, EC 2.5.1.19
   Phosphoenolpyruvate + Shikimate 5-phosphate -> 5-O-(1-Carboxyvinyl)-3-phosphoshikimate + Phosphate  (cytosol)
   Genes: ARO1 [YDR127W]

14. Chorismate synthase, EC 4.2.3.5
   5-O-(1-Carboxyvinyl)-3-phosphoshikimate -> Chorismate + Phosphate  (cytosol)
   Genes: ARO2 [YGL148W]

15. Chorismate mutase, EC 5.4.99.5
   Chorismate -> Prephenate  (cytosol)
   Genes: ARO7 [YPR060C]

16. Prephenate dehydrogenase, EC 1.3.1.12
   NAD+ + Prephenate -> 3-(4-Hydroxyphenyl)pyruvate + CO2 + NADH  (cytosol)

17. 4 Hydroxyphenylpyruvateoxygen oxidoreductase, EC 1.13.11.27
   3-(4-Hydroxyphenyl)pyruvate + O2 -> CO2 + Homogentisate  (cytosol)

18. Homogentisateoxygen 1 2 oxidoreductase  decyclizing, EC 1.13.11.5
   Homogentisate + O2 -> 4 Maleylacetoacetate + H+  (cytosol)

19. Maleylacetoacetate isomerase, EC 5.2.1.2
   4 Maleylacetoacetate -> 4 Fumarylacetoacetate  (cytosol)

20. Fumarylacetoacetase, EC 3.7.1.2
   4 Fumarylacetoacetate + H2O -> Acetoacetate + Fumarate + H+  (cytosol)

21. Tyrosine transaminase  irreversible, EC 2.6.1.1, 2.6.1.5, 2.6.1.57
   3-(4-Hydroxyphenyl)pyruvate + L-Glutamate -> 2-Oxoglutarate + L-Tyrosine  (cytosol)
   Genes: ARO8 [YGL202W] or ARO9 [YHR137W] or AAT2 [YLR027C]

22. Phenylalanine transaminase, EC 2.6.1.1, 2.6.1.5, 2.6.1.57
   2-Oxoglutarate + L-Phenylalanine <-> L-Glutamate + Phenylpyruvate  (cytosol)
   Genes: ARO9 [YHR137W] or ARO8 [YGL202W]

23. Tryptophan transaminase, EC 2.6.1.27
   2-Oxoglutarate + L-Tryptophan <-> L-Glutamate + Indolepyruvate  (cytosol)
   Genes: ARO8 [YGL202W] or ARO9 [YHR137W]

24. Indole 3 pyruvate decarboxylase, EC 4.1.1.43, 4.1.1.74
   H+ + Indolepyruvate <-> CO2 + Indole 3 acetaldehyde  (cytosol)
   Genes: PDC5 [YLR134W] or PDC1 [YLR044C] or PDC6 [YGR087C] or ARO10 [YDR380W]

25. Aldehyde dehydrogenase  indole 3 acetaldehyde  NADP, EC 1.2.1.5
   H2O + Indole 3 acetaldehyde + NADP+ -> 2 H+ + Indole 3 acetate + NADPH  (cytosol)
   Genes: ALD6 [YPL061W]

26. L tyrosine N formyltransferase
   10-Formyltetrahydrofolate + L-Tyrosine -> N Formyl L tyrosine + H+ + 5,6,7,8-Tetrahydrofolate  (cytosol)
   Genes: DIT1 [YDR403W]

27. N formyltyrosine oxidase
   2 N Formyl L tyrosine + H+ + NADPH -> N N bisformyl dityrosine + NADP+  (cytosol)
   Genes: DIT2 [YDR402C] and NCP1 [YHR042W]

28. Prephenate dehydrogenase  NADP, EC 1.3.1.13
   Prephenate + NADP+ -> 3-(4-Hydroxyphenyl)pyruvate + CO2 + NADPH  (cytosol)
   Genes: TYR1 [YBR166C]

29. Prephenate dehydratase, EC 4.2.1.51, 4.2.1.91
   H+ + Prephenate -> CO2 + H2O + Phenylpyruvate  (cytosol)
   Genes: PHA2 [YNL316C]

30. 2 deoxy D arabino heptulosonate 7 phosphate synthetase  mitochondrial, EC 2.5.1.54
   D-Erythrose 4-phosphate + H2O + Phosphoenolpyruvate -> 2-Dehydro-3-deoxy-D-arabino-heptonate 7-phosphate + Phosphate  (mitochondrion)
   Genes: ARO3 [YDR035W]

31. Diamine transaminase, EC 2.3.1.57
   Acetyl-CoA + Spermine -> N1 Acetylspermine + CoA + H+  (cytosol)

32. Spermidine acetyltransferase, EC 2.3.1.57
   Acetyl-CoA + Spermidine -> N1-Acetylspermidine + CoA + H+  (cytosol)

33. Tyrosine transaminase  irreversible  mitochondrial, EC 2.6.1.1, 2.6.1.5, 2.6.1.57
   3-(4-Hydroxyphenyl)pyruvate + L-Glutamate -> 2-Oxoglutarate + L-Tyrosine  (mitochondrion)
   Genes: AAT1 [YKL106W]

34. Tyrosine transaminase  irreversible  peroxisomal, EC 2.6.1.1, 2.6.1.5, 2.6.1.57
   3-(4-Hydroxyphenyl)pyruvate + L-Glutamate -> 2-Oxoglutarate + L-Tyrosine  (peroxisome)
   Genes: AAT2 [YLR027C]

35. Anthranilate phosphoribosyltransferase, EC 2.4.2.18
   Anthranilate + 5-Phospho-alpha-D-ribose 1-diphosphate -> Diphosphate + N-(5-Phospho-D-ribosyl)anthranilate  (cytosol)
   Genes: TRP4 [YDR354W]

36. Phosphoribosylanthranilate isomerase (irreversible), EC 5.3.1.24
   N-(5-Phospho-D-ribosyl)anthranilate -> 1-(2-Carboxyphenylamino)-1-deoxy-D-ribulose 5-phosphate  (cytosol)
   Genes: TRP1 [YDR007W]

37. Indole-3-glycerol-phosphate synthase, EC 4.1.1.48
   1-(2-Carboxyphenylamino)-1-deoxy-D-ribulose 5-phosphate + H+ -> C'-(3-Indolyl)-glycerol 3-phosphate + CO2 + H2O  (cytosol)
   Genes: TRP3 [YKL211C]

38. Tryptophan synthase (indoleglycerol phosphate), EC 4.2.1.20
   C'-(3-Indolyl)-glycerol 3-phosphate + L-Serine -> Glyceraldehyde 3-phosphate + H2O + L-Tryptophan  (cytosol)
   Genes: TRP5 [YGL026C]

39. L Tryptophanoxygen 2 3 oxidoreductase  decyclizing, EC 1.13.11.11, 1.13.11.52
   O2 + L-Tryptophan -> L Formylkynurenine  (cytosol)
   Genes: BNA2 [YJR078W]

40. N Formyl L kynurenine amidohydrolase, EC 3.5.1.9
   L Formylkynurenine + H2O -> L Kynurenine + Formate + H+  (cytosol)
   Genes: BNA3 [YJL060W]

41. Kynureninase, EC 3.7.1.3
   L Kynurenine + H2O -> L-Alanine + Anthranilate + H+  (cytosol)
   Genes: BNA5 [YLR231C]

42. Kynurenine 3 monooxygenase, EC 1.14.13.9
   L Kynurenine + H+ + NADPH + O2 -> H2O + 3 Hydroxy L kynurenine + NADP+  (cytosol)
   Genes: BNA4 [YBL098W]

43. 3 Hydroxy L kynurenine hydrolase, EC 3.7.1.3
   H2O + 3 Hydroxy L kynurenine -> 3 Hydroxyanthranilate + L-Alanine  (cytosol)
   Genes: BNA5 [YLR231C]

44. 3 hydroxyanthranilate 3 4 dioxygenase, EC 1.13.11.6
   3 Hydroxyanthranilate + O2 -> 2 Amino 3 carboxymuconate semialdehyde + H+  (cytosol)
   Genes: BNA1 [YJR025C]

Genes: ALD2, ALD3, ALD4, ALD6, ALD5, AMD2, TRP4, BNA1, CTT1, CTA1, ARO7, ARO2, ARO4, ARO3, ARO1, BNA3, PDC5, PDC1, PDC6, ARO10, BNA5, BNA4, TRP3, DIT2, NCP1, ARO9, ARO8, TYR1, PHA2, TRP1, BNA2, TRP5, DIT1, AAT2, AAT1

Subsystem: Tyrosine, Tryptophan, and Phenylalanine Metabolism